Organism: Escherichia coli
Category: Metabolic

Summary:
Phospholipids are membrane components in E. coli. The major phospholipids of E. coli are phosphatidylethanolamine, phosphatidylglycerol and cardiolipin. All phospholipids contain sn-glycerol-3-phosphate esterified with fatty acids at the sn-1 and sn-2 positions. The reaction starts from a glycerone phosphate (dihydroxyacetone phosphate) produced in glycolysis. The glycerone phosphate is transformed to a sn-glycerol 3-phosphate (glycerol 3 phosphate) by NADPH driven glycerol-3-phosphate dehydrogenase. Sn-glycerol 3-phosphate is transformed to a 1-acyl-sn-glycerol 3-phosphate(1-oleyl-2-lyso-phosphatidate , 1-palmitoylglycerol 3-phosphate , 1-stearoyl-sn-glycerol 3-phosphate). This can be achieve by a sn-glycerol-3-phosphate 1-0-acyltransferase that interacts either with a long-chain acyl-CoA or with an acyl-[acp]. The 1-acyl-sn-glycerol 3-phosphate is transformed into a 1,2-diacyl-sn-glycerol 3-phosphate through a 1-acylglycerol-3-phosphate O-acyltransferase. This compound is then converted into a CPD-diacylglycerol through a CTP (phosphatidate cytididyltransferase. CPD-diacylglycerol can be transformed either to a L-1-phosphatidylserine or a L-1-phosphatidylglycerol-phosphate through a phosphatidylserine synthase or a phosphatidylglycerophosphate synthase respectively. The L-1-phosphatidylserine transforms into L-1-phosphatidylethanolamine through a phosphatidylserine decarboxylase, o the other hand L-1-phosphatidylglycerol-phosphate gets transformed into a L-1-phosphatidyl-glycerol through a phosphatidylglycerophosphatase. These 2 products combines produce a cardiolipin and a ethanolamine. The L-1 phosphatidyl-glycerol can also interact with cardiolipin synthase resulting in a glycerol and a cardiolipin.

References:
PMID 26443744

Pathway: Phospholipid Biosynthesis CL(12:0/14:1(9Z)/14:1(9Z)/28:1(11Z)) (PW758100)